Metabolic_model_2008_MOPS_acetate_lb1000_GPR (medeirosfilho1/Integration-paeruginosa): Transport, extracellular
Organism: Pseudomonas aeruginosa PAO1
16 reactions and 20 genes.
The model file names no subsystems; reactions are grouped by the subsystem or pathway that their identifiers have in BiGG, VMH, KEGG or MetaCyc, so a group may be only a fragment of its pathway.

reaction | equation | compartment | EC | gene rule | PMID
Calcium transport via diffusion (external space to periplasm) | Calcium [extracellular] <-> Calcium [periplasm] | several | 3.6.3.8 | - | -
L-aspartate transport in via proton symport | L-Aspartate [extracellular] + H+ [extracellular] <-> L-Aspartate [cytosol] + H+ [cytosol] | several | - | gltP | -
choline transport in via proton symport | Choline [extracellular] + H+ [extracellular] -> Choline [cytosol] + H+ [cytosol] | several | - | PA3933 or PA5291 or betT1 | -
CO2 transport out via diffusion | CO2 [extracellular] <-> CO2 [cytosol] | several | - | - | -
cobalt transport out via antiport | Co2+ [cytosol] + H+ [extracellular] -> H+ [cytosol] + Co2+ [extracellular] | several | - | czcA and czcB and czcC | -
Glycoaldehydye reversible transport | Glycolaldehyde [extracellular] <-> Glycolaldehyde [cytosol] | several | - | - | -
L-glutamate transport in via proton symport | L-Glutamate [extracellular] + H+ [extracellular] -> L-Glutamate [cytosol] + H+ [cytosol] | several | - | gltS | -
L-glutamate transport in/out via proton symporter | L-Glutamate [extracellular] + H+ [extracellular] <-> L-Glutamate [cytosol] + H+ [cytosol] | several | - | gltP | -
L-isoleucine transport in via proton symport | H+ [extracellular] + L-Isoleucine [extracellular] -> H+ [cytosol] + L-Isoleucine [cytosol] | several | - | braZ | -
L-malate transport in via proton symport | H+ [extracellular] + L-Malate [extracellular] -> H+ [cytosol] + L-Malate [cytosol] | several | - | PA0119 or dctA or PA0884 and PA0885 and PA0886 or PA5167 and PA5168 and PA5169 | -
nitrogen transport diffusion | N2 [cytosol] <-> N2 [extracellular] | several | - | - | -
ammonium transport via diffusion | Ammonium [extracellular] <-> Ammonium [cytosol] | several | - | PA3039 or amtB | -
O2 transport in via diffusion | O2 [extracellular] <-> O2 [cytosol] | several | - | - | -
pyruvate reversible transport via proton symport | H+ [extracellular] + Pyruvate [extracellular] <-> H+ [cytosol] + Pyruvate [cytosol] | several | - | - | -
succinate transport via proton symport (2 H) | 2 H+ [extracellular] + Succinate [extracellular] -> 2 H+ [cytosol] + Succinate [cytosol] | several | - | PA0884 and PA0885 and PA0886 or PA5167 and PA5168 and PA5169 | -
urea reversible transport via proton symport (2 H+) | 2 H+ [extracellular] + Urea [extracellular] <-> 2 H+ [cytosol] + Urea [cytosol] | several | - | PA1497 | -

Genes: gltP, PA3933, PA5291, betT1, czcA, czcB, czcC, gltS, braZ, PA0119, dctA, PA0884, PA0885, PA0886, PA5167, PA5168, PA5169, PA3039, amtB, PA1497